One subsystem of Path2Models BMID000000141406, a genome-scale metabolic model of Wolbachia pipientis wMel: 31 reactions and 11 genes.
The model assigns no subsystems; reactions are grouped by the KEGG pathway of their KEGG reaction, so a group may be only a fragment of its pathway. Arrows are two-way because the pipeline did not curate directions.

1. R04293
   H2O + quinolinate(2-) <-> cis,cis-2-amino-3-(3-oxoprop-1-enyl)but-2-enedioate  (intracellular)
   KEGG R04293

2. 3-Hydroxyanthranilate:oxygen 3,4-oxidoreductase (decyclizing), EC 1.13.11.6
   H(+) + cis,cis-2-amino-3-(3-oxoprop-1-enyl)but-2-enedioate <-> 3-hydroxyanthranilate + dioxygen  (intracellular)
   KEGG R02665

3. 3-Hydroxy-L-kynurenine hydrolase, EC 3.7.1.3
   H2O + 3-hydroxy-L-kynurenine zwitterion <-> H(+) + L-alanine zwitterion + 3-hydroxyanthranilate  (intracellular)
   KEGG R02668

4. anthranilate,FAD:oxygen oxidoreductase (3-hydroxylating), EC 1.14.14.8
   H(+) + H2O + 3-hydroxyanthranilate + FAD <-> H(+) + anthranilate + FADH2 + dioxygen  (intracellular)
   KEGG R09517

5. L-Kynurenine hydrolase, EC 3.7.1.3
   H2O + L-kynurenine zwitterion <-> H(+) + anthranilate + L-alanine zwitterion  (intracellular)
   KEGG R00987

6. RXN-10139.c, EC 2.6.1.-, 2.6.1.99
   pyruvate + L-tryptophan zwitterion <-> 3-(indol-3-yl)pyruvate + L-alanine zwitterion  (intracellular)
   KEGG R10180

7. 3-(indol-3-yl)pyruvate carboxy-lyase [(2-indol-3-yl)acetaldehyde-forming], EC 4.1.1.43, 4.1.1.74
   H(+) + 3-(indol-3-yl)pyruvate <-> CO(2) + indole-3-acetaldehyde  (intracellular)
   KEGG R01974

8. L-tryptophan:oxygen 2-oxidoreductase (decarboxylating), EC 1.13.12.3
   dioxygen + L-tryptophan zwitterion <-> CO(2) + H2O + indole-3-acetamide  (intracellular)
   KEGG R00679

9. 5-Hydroxy-L-tryptophan decarboxy-lyase, EC 4.1.1.28
   H(+) + 5-hydroxy-L-tryptophan zwitterion <-> CO(2) + serotonin  (intracellular)
   Genes: MetaCyc_FBGN0050446_MONOMER or MetaCyc_FBGN0050445_MONOMER or MetaCyc_FBGN0000422_MONOMER or MetaCyc_FBGN0000075_MONOMER or MetaCyc_FBGN0025466_MONOMER
   KEGG R02701

10. L-Tryptophan:oxygen 2'-oxidoreductase (side-chain-cleaving), EC 1.13.99.3
   H(+) + dioxygen + L-tryptophan zwitterion <-> CO(2) + NH4(+) + 3-indoleglycolaldehyde  (intracellular)
   KEGG R00681

11. L-Tryptophan decarboxy-lyase, EC 4.1.1.28
   H(+) + L-tryptophan zwitterion <-> CO(2) + tryptaminium  (intracellular)
   Genes: MetaCyc_FBGN0025466_MONOMER or MetaCyc_FBGN0050445_MONOMER or MetaCyc_FBGN0050446_MONOMER or MetaCyc_FBGN0000075_MONOMER or MetaCyc_FBGN0000422_MONOMER
   KEGG R00685

12. 2-Amino-3-carboxymuconate semialdehyde carboxy-lyase, EC 4.1.1.45
   2 H(+) + cis,cis-2-amino-3-(3-oxoprop-1-enyl)but-2-enedioate <-> CO(2) + 2-aminomuconic 6-semialdehyde  (intracellular)
   KEGG R04323

13. 2-Aminomuconate semialdehyde:NAD+ 6-oxidoreductase, EC 1.2.1.32
   H2O + 2-aminomuconic 6-semialdehyde + NAD(+) <-> 2 H(+) + NADH(2-) + 2-Aminomuconate  (intracellular)
   KEGG R03889

14. R01937, EC 1.5.1.-
   H(+) + NADH(2-) + H2O + 2-Aminomuconate <-> NH4(+) + 2-oxoadipate(2-) + NAD(+)  (intracellular)
   KEGG R01937

15. 2-oxoadipate dehydrogenase complex, EC 1.2.1.52, 1.2.4.2, 1.8.1.4, 2.3.1.61
   CoA + 2-oxoadipate(2-) + NAD(+) <-> NADH(2-) + CO(2) + glutaryl-CoA(5-)  (intracellular)
   KEGG R01933

16. L-tryptophan,NADPH:oxygen oxidoreductase (N-hydroxylating, decarboxylating), EC 1.14.13.125
   2 H(+) + 2 dioxygen + 2 NADPH + L-tryptophan zwitterion <-> 3-indoleacetaldoxime + CO(2) + 3 H2O + 2 NADP(+)  (intracellular)
   KEGG R08160

17. N-hydroxyl-tryptamine oxidoreductase, EC 2.5.1.-
   2 H(+) + 3-indoleacetaldoxime <-> N-hydroxyl-tryptamine  (intracellular)
   KEGG R08605

18. tryptamine,NADPH:oxygen oxidoreductase (N-hydroxylating), EC 1.14.13.-
   H2O + NADP(+) + N-hydroxyl-tryptamine <-> dioxygen + NADPH + tryptaminium  (intracellular)
   KEGG R08604

19. indole-3-acetaldehyde:oxygen oxidoreductase, EC 1.2.3.7
   H2O + dioxygen + indole-3-acetaldehyde <-> H(+) + hydrogen peroxide + indole-3-acetate  (intracellular)
   KEGG R02681

20. Indole-3-acetamide amidohydrolase, EC 3.5.1.4
   H2O + indole-3-acetamide <-> NH4(+) + indole-3-acetate  (intracellular)
   Genes: MetaCyc_FBGN0037906_MONOMER
   KEGG R03096

21. Indole-3-acetaldehyde:NAD+ oxidoreductase, EC 1.2.1.3
   H2O + indole-3-acetaldehyde + NAD(+) <-> 2 H(+) + NADH(2-) + indole-3-acetate  (intracellular)
   KEGG R02678

22. 3-Indoleacetonitrile aminohydrolase, EC 3.5.5.1
   H(+) + indole-3-acetonitrile + 2 H2O <-> H(+) + NH4(+) + indole-3-acetate  (intracellular)
   Genes: MetaCyc_FBGN0037687_MONOMER or MetaCyc_FBGN0024945_MONOMER
   KEGG R03093

23. Tryptamine:oxygen oxidoreductase(deaminating), EC 1.4.3.21, 1.4.3.22, 1.4.3.4
   H(+) + H2O + dioxygen + tryptaminium <-> H(+) + NH4(+) + hydrogen peroxide + indole-3-acetaldehyde  (intracellular)
   KEGG R02173

24. indole-3-ethanol:NADP+ oxidoreductase, EC 1.1.1.-, 1.1.1.191, 1.1.1.2
   H(+) + indole-3-acetaldehyde + NADPH <-> tryptophol + NADP(+)  (intracellular)
   KEGG R02680

25. L-Kynurenine,NADPH:oxygen oxidoreductase (3-hydroxylating), EC 1.14.13.9
   H2O + NADP(+) + 3-hydroxy-L-kynurenine zwitterion <-> H(+) + L-kynurenine zwitterion + dioxygen + NADPH  (intracellular)
   Genes: MetaCyc_FBGN0000337_MONOMER
   KEGG R01960

26. L-Kynurenine:2-oxoglutarate aminotransferase, EC 2.6.1.7
   2-oxoglutarate + L-kynurenine zwitterion <-> 4-(2-aminophenyl)-2,4-dioxobutanoate + L-glutamate  (intracellular)
   Genes: MetaCyc_FBGN0037955_MONOMER
   KEGG R01956

27. L-Tryptophan:2-oxoglutarate aminotransferase, EC 2.6.1.27
   2-oxoglutarate + L-tryptophan zwitterion <-> 3-(indol-3-yl)pyruvate + L-glutamate  (intracellular)
   KEGG R00684

28. 3-Hydroxy-L-kynurenine:2-oxoglutarate aminotransferase, EC 2.6.1.7
   2-oxoglutarate + 3-hydroxy-L-kynurenine zwitterion <-> 4-(2-amino-3-hydroxyphenyl)-2,4-dioxobutanoate + L-glutamate  (intracellular)
   KEGG R04171

29. Acetyl-CoA:aralkylamine N-acetyltransferase, EC 2.3.1.5, 2.3.1.87
   H(+) + CoA + N-acetylserotonin <-> acetyl-CoA(4-) + serotonin  (intracellular)
   Genes: MetaCyc_FBGN0019643_MONOMER
   KEGG R02911

30. Indole-3-acetamide hydro-lyase, EC 4.2.1.84
   indole-3-acetamide <-> indole-3-acetonitrile + H2O  (intracellular)
   KEGG R04020

31. S-Adenosyl-L-homocysteine:N-acetylserotonin O-methyltransferase, EC 2.1.1.4
   H(+) + melatonin + S-adenosyl-L-homocysteine <-> S-adenosyl-L-methionine + N-acetylserotonin  (intracellular)
   KEGG R03130

Subsystem: Tryptophan metabolism